Pathway: Pyruvate metabolism - Streptomyces sp. JL2001
KEGG pathway stjl00620
Organism: Streptomyces sp. JL2001 (Prokaryotes > Bacteria > Actinomycetota > Streptomyces)
Derived from the reference map by orthology, which does not show that the pathway is active here.
Only part of this genome's gene assignments is listed here.
Class: Metabolism > Carbohydrate metabolism

[C4-dicarboxylic acid cycle, NADP - malic enzyme type (module M00172, partly present)]
(1) Phosphoenolpyruvate => Oxaloacetate. Orthophosphate + Oxaloacetate <=> H2O + Phosphoenolpyruvate + CO2 (R00345, EC 4.1.1.31). Catalysed by phosphoenolpyruvate carboxylase: ppc (ACE1OA_20540).
(2) Oxaloacetate <=> (S)-Malate. Reaction R00343.
(3) (S)-Malate <=> Pyruvate + CO2. Reaction R00216.
(4) Pyruvate <=> Phosphoenolpyruvate. ATP + Pyruvate + Orthophosphate <=> AMP + Phosphoenolpyruvate + Diphosphate (R00206, EC 2.7.9.1). Catalysed by pyruvate, orthophosphate dikinase: ppdK (ACE1OA_23410).

[Further reactions]
  Pyruvate + Thiamin diphosphate => 2-(alpha-Hydroxyethyl)thiamine diphosphate. Pyruvate + Thiamin diphosphate <=> 2-(alpha-Hydroxyethyl)thiamine diphosphate + CO2 (R00014, EC 1.2.4.1). Catalysed by pyruvate dehydrogenase E1 component subunit alpha: pdhA (ACE1OA_02765); pyruvate dehydrogenase E1 component: aceE (ACE1OA_23895), aceE (ACE1OA_25085).
  2-(alpha-Hydroxyethyl)thiamine diphosphate + Enzyme N6-(lipoyl)lysine <=> [Dihydrolipoyllysine-residue acetyltransferase] S-acetyldihydrolipoyllysine + Thiamin diphosphate (R03270, EC 1.2.4.1). Catalysed by pyruvate dehydrogenase E1 component subunit alpha: pdhA; pyruvate dehydrogenase E1 component: aceE.
  Enzyme N6-(dihydrolipoyl)lysine <=> Enzyme N6-(lipoyl)lysine. Enzyme N6-(dihydrolipoyl)lysine + NAD+ <=> Enzyme N6-(lipoyl)lysine + NADH + H+ (R07618, EC 1.8.1.4). Catalysed by dihydrolipoyl dehydrogenase: lpdA (ACE1OA_17020), lpdA (ACE1OA_25100).
  Acetyl-CoA <=> Acetyl phosphate. Acetyl-CoA + Orthophosphate <=> CoA + Acetyl phosphate (R00230, EC 2.3.1.8). Catalysed by phosphate acetyltransferase: pta (ACE1OA_10745).
  Phosphoenolpyruvate => Pyruvate. ATP + Pyruvate <=> ADP + Phosphoenolpyruvate (R00200, EC 2.7.1.40). Catalysed by pyruvate kinase: pyk (ACE1OA_10755), pyk (ACE1OA_26100).
  Acetate <=> Acetyl adenylate. ATP + Acetate <=> Diphosphate + Acetyl adenylate (R00316, EC 6.2.1.1). Catalysed by acetyl-CoA synthetase: ACE1OA_07565.
  Acetyl adenylate <=> Acetyl-CoA. Acetyl adenylate + CoA <=> AMP + Acetyl-CoA (R00236, EC 6.2.1.1). Catalysed by acetyl-CoA synthetase: ACE1OA_07565.
  Acetyl-CoA => alpha-Isopropylmalate. alpha-Isopropylmalate + CoA <=> Acetyl-CoA + 3-Methyl-2-oxobutanoic acid + H2O (R01213, EC 2.3.3.13). Catalysed by 2-isopropylmalate synthase: cimA (ACE1OA_10160), leuA (ACE1OA_23300).
  Phosphoenolpyruvate => Pyruvate. Nucleoside triphosphate + Pyruvate <=> NDP + Phosphoenolpyruvate (R02320, EC 2.7.1.40). Catalysed by pyruvate kinase: pyk.
  Ethanol <=> Acetaldehyde. Ethanol + NAD+ <=> Acetaldehyde + NADH + H+ (R00754, EC 1.1.1.1). Catalysed by S-(hydroxymethyl)glutathione dehydrogenase / alcohol dehydrogenase: ACE1OA_27710.

[Modules complete in this genome]
  Phosphate acetyltransferase-acetate kinase pathway, acetyl-CoA => acetate (M00579)
